One subsystem of Pseudoalteromonas haloplanktis TAC125 (ModelSEED/ProjectNotebooks), a genome-scale metabolic model of Pseudoalteromonas translucida TAC125: 4 reactions and 3 genes.
The model file names no subsystems; reactions are grouped by the subsystem or pathway that their identifiers have in BiGG, VMH, KEGG or MetaCyc, so a group may be only a fragment of its pathway.

1. ATP:thiamin-phosphate phosphotransferase, EC 2.7.4.16
   Thiamine phosphate + ATP <=> ADP + TPP  (cytosol)
   Genes: peg_2436

2. 1-Deoxy-D-xylulose-5-phosphate pyruvate-lyase (carboxylating), EC 2.2.1.7
   Pyruvate + Glyceraldehyde3-phosphate + H+ => CO2 + 1-deoxy-D-xylulose5-phosphate  (cytosol)
   Genes: peg_2433

3. ATP:4-amino-5-hydroxymethyl-2-methylpyrimidine 5-phosphotransferase, EC 2.7.1.49
   ATP + Toxopyrimidine <=> 4-Amino-5-phosphomethyl-2-methylpyrimidine + ADP  (cytosol)
   Genes: peg_466

4. ATP:4-amino-2-methyl-5-phosphomethylpyrimidine phosphotransferase, EC 2.7.4.7
   4-Amino-5-phosphomethyl-2-methylpyrimidine + ATP <=> ADP + 4-Amino-2-methyl-5-diphosphomethylpyrimidine  (cytosol)
   Genes: peg_466

Subsystem: Thiamine metabolism